Biotin metabolism in Fusobacterium nucleatum subsp animalis 7 1
Subsystem of AGORA2 Fusobacterium nucleatum subsp animalis 7 1, a genome-scale metabolic model of Fusobacterium nucleatum subsp animalis 7 1, version 2.01. It holds 17 reactions and 6 genes.

reaction | equation | compartment | EC | gene rule | PMID
AOXSr: 8-amino-7-oxononanoate synthase | L-alanine + H+ + Pimeloyl-CoA <-> 8-Amino-7-oxononanoate + CO2 + CoA | cytosol | 2.3.1.47 | - | -
AMAOTr: adenosylmethionine-8-amino-7-oxononanoate transaminase | 8-Amino-7-oxononanoate + S-Adenosyl-L-methionine <-> S-Adenosyl-4-methylthio-2-oxobutanoate + 7,8-Diaminononanoate | cytosol | 2.6.1.62 | 457405.1.799.peg | -
DBTS: dethiobiotin synthase | ATP + CO2 + 7,8-Diaminononanoate -> ADP + Dethiobiotin + 3 H+ + phosphate | cytosol | 6.3.3.3 | 457405.1.800.peg | -
BTS4: Biotin synthase | S-Adenosyl-L-methionine + Dethiobiotin + Sulfur -> Biotin + 5-Deoxyadenosine + H+ + L-methionine | cytosol | 2.8.1.6 | 457405.1.801.peg | -
AOXSr2: 8-amino-7-oxononanoate synthase (pimeloyl-ACP) | L-alanine + H+ + Pimeloyl-ACP <-> 8-Amino-7-oxononanoate + acyl carrier protein + CO2 | cytosol | 2.3.1.47 | 457405.3.peg.386 | -
BACCLi: biotin-[acetyl-CoA-carboxylase] ligase, irreversible | Biotinyl-5-AMP + Diphosphate -> ATP + Biotin + H+ | cytosol | 6.2.1.11, 6.3.4.9, 6.3.4.10, 6.3.4.11, 6.3.4.15 | 457405.3.peg.1969 | -
BTNCLi: biotin-carboxyl-carrier-protein:carbon-dioxide ligase (ADP-forming) | Holocarboxylase (biotin covalent bound to Lys residue of apoC) + ATP + Bicarbonate -> ADP + Carboxybiotin-carboxyl-carrier protein + H+ + phosphate | cytosol | - | 457405.3.peg.1969 | -
MALCOAMT: Malonyl-CoA methyltransferase BioC | S-Adenosyl-L-methionine + Malonyl-CoA -> S-Adenosyl-L-homocysteine + Malonyl-CoA methyl ester | cytosol | 2.1.1.197 | - | -
MALCOACD: Malonyl-CoA condensation catalyzed by FabH | H+ + Malonyl-[acyl-carrier protein] + Malonyl-CoA methyl ester -> 3-ketoglutaryl-ACP methyl ester + CO2 + CoA | cytosol | - | - | -
3OAACPR1: 3-ketoacyl-ACP-reductase (FabG) | 3-ketoglutaryl-ACP methyl ester + H+ + NADPH -> 3-hydroxyglutaryl-ACP methyl ester + NADP+ | cytosol | - | - | -
3HACPR1: 3-hydroxyacyl-ACP-dehydratase (FabZ) | 3-hydroxyglutaryl-ACP methyl ester -> Enoylglutaryl-ACP methyl ester + H2O | cytosol | - | - | -
EACPR1: Enoyl-ACP-reductase (FabI) | Enoylglutaryl-ACP methyl ester + H+ + NADPH -> Glutaryl-ACP methyl ester + NADP+ | cytosol | - | - | -
GACPCD: Glutaryl-ACP condensation catalyzed by FabB or FabF | Glutaryl-ACP methyl ester + H+ + Malonyl-[acyl-carrier protein] -> 3-ketopimeloyl-ACP methyl ester + acyl carrier protein + CO2 | cytosol | - | - | -
3OAACPR2: 3-ketoacyl-ACP-reductase (FabG) | 3-ketopimeloyl-ACP methyl ester + H+ + NADPH -> 3-hydroxypimeloyl-ACP methyl ester + NADP+ | cytosol | - | - | -
3HACPR2: 3-hydroxyacyl-ACP-dehydratase (FabZ) | 3-hydroxypimeloyl-ACP methyl ester -> Enoylpimeloyl-ACP methyl ester + H2O | cytosol | - | - | -
EACPR2: Enoyl-ACP-reductase (FabI) | Enoylpimeloyl-ACP methyl ester + H+ + NADPH -> NADP+ + Pimeloyl-ACP methyl ester | cytosol | - | - | -
PMACPME: Cleavage of ester from pimeloyl-ACP methyl ester (BioH) | H2O + Pimeloyl-ACP methyl ester -> H+ + methanol + Pimeloyl-ACP | cytosol | 3.1.1.85 | 457405.1.907_7.peg | -